Exchange/demand reactions in Homo sapiens (part 1 of 4)
Subsystem of ecModel_batch (SysBioChalmers/EnzymeConstrained_humanModels), a genome-scale metabolic model of Homo sapiens. It holds 1098 reactions.

- H2O [extracellular] → H2O [boundary]. HMR_9047, no gene assigned.
- O2 [extracellular] → O2 [boundary]. HMR_9048, no gene assigned.
- CO2 [extracellular] → CO2 [boundary]. HMR_9058, no gene assigned.
- Pi [extracellular] → Pi [boundary]. HMR_9072, no gene assigned.
- NH3 [extracellular] → NH3 [boundary]. HMR_9073, no gene assigned.
- Na+ [extracellular] → Na+ [boundary]. HMR_9077, no gene assigned.
- H+ [extracellular] → H+ [boundary]. HMR_9079, no gene assigned.
- K+ [extracellular] → K+ [boundary]. HMR_9081, no gene assigned.
- ADP [extracellular] → ADP [boundary]. HMR_9255, no gene assigned.
- AMP [extracellular] → AMP [boundary]. HMR_9262, no gene assigned.
- CMP [extracellular] → CMP [boundary]. HMR_9287, no gene assigned.
- GDP [extracellular] → GDP [boundary]. HMR_9340, no gene assigned.
- GTP [extracellular] → GTP [boundary]. HMR_9352, no gene assigned.
- H2O2 [extracellular] → H2O2 [boundary]. HMR_9354, no gene assigned.
- NAD+ [extracellular] → NAD+ [boundary]. HMR_9376, no gene assigned.
- NADP+ [extracellular] → NADP+ [boundary]. HMR_9377, no gene assigned.
- UDP [extracellular] → UDP [boundary]. HMR_9435, no gene assigned.
- ATP [extracellular] → ATP [boundary]. Exchange of ATP, no gene assigned.
- FAD [extracellular] → FAD [boundary]. Exchange of Flavin Adenine Dinucleotide Oxidized, no gene assigned.
- CoA [extracellular] → CoA [boundary]. Exchange of Coenzyme A, no gene assigned.
- PPi [extracellular] → PPi [boundary]. Exchange of Ppi, no gene assigned.
- NH4+ [extracellular] → NH4+ [boundary]. Exchange of Ammonia, no gene assigned.
- H2O [boundary] → H2O [extracellular]. (reversible), no gene assigned.
- O2 [boundary] → O2 [extracellular]. (reversible), no gene assigned.
- CO2 [boundary] → CO2 [extracellular]. (reversible), no gene assigned.
- Pi [boundary] → Pi [extracellular]. (reversible), no gene assigned.
- NH3 [boundary] → NH3 [extracellular]. (reversible), no gene assigned.
- Na+ [boundary] → Na+ [extracellular]. (reversible), no gene assigned.
- H+ [boundary] → H+ [extracellular]. (reversible), no gene assigned.
- K+ [boundary] → K+ [extracellular]. (reversible), no gene assigned.
- ADP [boundary] → ADP [extracellular]. (reversible), no gene assigned.
- AMP [boundary] → AMP [extracellular]. (reversible), no gene assigned.
- CMP [boundary] → CMP [extracellular]. (reversible), no gene assigned.
- GDP [boundary] → GDP [extracellular]. (reversible), no gene assigned.
- GTP [boundary] → GTP [extracellular]. (reversible), no gene assigned.
- H2O2 [boundary] → H2O2 [extracellular]. (reversible), no gene assigned.
- NAD+ [boundary] → NAD+ [extracellular]. (reversible), no gene assigned.
- NADP+ [boundary] → NADP+ [extracellular]. (reversible), no gene assigned.
- UDP [boundary] → UDP [extracellular]. (reversible), no gene assigned.
- ATP [boundary] → ATP [extracellular]. Exchange of ATP  (reversible), no gene assigned.
- FAD [boundary] → FAD [extracellular]. Exchange of Flavin Adenine Dinucleotide Oxidized (reversible), no gene assigned.
- CoA [boundary] → CoA [extracellular]. Exchange of Coenzyme A (reversible), no gene assigned.
- PPi [boundary] → PPi [extracellular]. Exchange of Ppi (reversible), no gene assigned.
- NH4+ [boundary] → NH4+ [extracellular]. Exchange of Ammonia  (reversible), no gene assigned.
- benzo[a]pyrene [extracellular] → benzo[a]pyrene [boundary]. HMR_7108, no gene assigned.
- benzo[a]pyrene [boundary] → benzo[a]pyrene [extracellular]. (reversible), no gene assigned.
- naphthalene [extracellular] → naphthalene [boundary]. HMR_7110, no gene assigned.
- naphthalene [boundary] → naphthalene [extracellular]. (reversible), no gene assigned.
- aflatoxin B1 [extracellular] → aflatoxin B1 [boundary]. HMR_7112, no gene assigned.
- aflatoxin B1 [boundary] → aflatoxin B1 [extracellular]. (reversible), no gene assigned.
- trichloroethene [extracellular] → trichloroethene [boundary]. HMR_7114, no gene assigned.
- trichloroethene [boundary] → trichloroethene [extracellular]. (reversible), no gene assigned.
- bromobenzene [extracellular] → bromobenzene [boundary]. HMR_7116, no gene assigned.
- bromobenzene [boundary] → bromobenzene [extracellular]. (reversible), no gene assigned.
- 7,12-dimethylbenz[a]anthracene [extracellular] → 7,12-dimethylbenz[a]anthracene [boundary]. HMR_7118, no gene assigned.
- 7,12-dimethylbenz[a]anthracene [boundary] → 7,12-dimethylbenz[a]anthracene [extracellular]. (reversible), no gene assigned.
- 4-(n-nitrosomethylamino)-1-(3-pyridyl)-1-butanone [extracellular] → 4-(n-nitrosomethylamino)-1-(3-pyridyl)-1-butanone [boundary]. HMR_7120, no gene assigned.
- 4-(n-nitrosomethylamino)-1-(3-pyridyl)-1-butanone [boundary] → 4-(n-nitrosomethylamino)-1-(3-pyridyl)-1-butanone [extracellular]. (reversible), no gene assigned.
- 1-nitronaphthalene [extracellular] → 1-nitronaphthalene [boundary]. HMR_7122, no gene assigned.
- 1-nitronaphthalene [boundary] → 1-nitronaphthalene [extracellular]. (reversible), no gene assigned.
- 1,1-dichloroethylene [extracellular] → 1,1-dichloroethylene [boundary]. HMR_7124, no gene assigned.
- 1,1-dichloroethylene [boundary] → 1,1-dichloroethylene [extracellular]. (reversible), no gene assigned.
- 1,2-dibromoethane [extracellular] → 1,2-dibromoethane [boundary]. HMR_7126, no gene assigned.
- 1,2-dibromoethane [boundary] → 1,2-dibromoethane [extracellular]. (reversible), no gene assigned.
- chylomicron [extracellular] → chylomicron [boundary]. HMR_9024, no gene assigned.
- chylomicron [boundary] → chylomicron [extracellular]. (reversible), no gene assigned.
- propanoate [extracellular] → propanoate [boundary]. HMR_9808, no gene assigned.
- propanoate [boundary] → propanoate [extracellular]. (reversible), no gene assigned.
- butyrate [extracellular] → butyrate [boundary]. HMR_9809, no gene assigned.
- butyrate [boundary] → butyrate [extracellular]. (reversible), no gene assigned.
- valeric acid [extracellular] → valeric acid [boundary]. HMR_9810, no gene assigned.
- valeric acid [boundary] → valeric acid [extracellular]. (reversible), no gene assigned.
- hexanoic acid [extracellular] → hexanoic acid [boundary]. HMR_9811, no gene assigned.
- hexanoic acid [boundary] → hexanoic acid [extracellular]. (reversible), no gene assigned.
- heptylic acid [extracellular] → heptylic acid [boundary]. HMR_9812, no gene assigned.
- heptylic acid [boundary] → heptylic acid [extracellular]. (reversible), no gene assigned.
- octanoic acid [extracellular] → octanoic acid [boundary]. HMR_9813, no gene assigned.
- octanoic acid [boundary] → octanoic acid [extracellular]. (reversible), no gene assigned.
- nonanoic acid [extracellular] → nonanoic acid [boundary]. HMR_9814, no gene assigned.
- nonanoic acid [boundary] → nonanoic acid [extracellular]. (reversible), no gene assigned.
- decanoic acid [extracellular] → decanoic acid [boundary]. HMR_9815, no gene assigned.
- decanoic acid [boundary] → decanoic acid [extracellular]. (reversible), no gene assigned.
- undecylic acid [extracellular] → undecylic acid [boundary]. HMR_9816, no gene assigned.
- undecylic acid [boundary] → undecylic acid [extracellular]. (reversible), no gene assigned.
- NEFA blood pool in [extracellular] → NEFA blood pool in [boundary]. HMR_9033, no gene assigned.
- NEFA blood pool in [boundary] → NEFA blood pool in [extracellular]. (reversible), no gene assigned.
- glucose [extracellular] → glucose [boundary]. HMR_9034, no gene assigned.
- glucose [boundary] → glucose [extracellular]. (reversible), no gene assigned.
- linoleate [extracellular] → linoleate [boundary]. HMR_9035, no gene assigned.
- linoleate [boundary] → linoleate [extracellular]. (reversible), no gene assigned.
- linolenate [extracellular] → linolenate [boundary]. HMR_9036, no gene assigned.
- linolenate [boundary] → linolenate [extracellular]. (reversible), no gene assigned.
- histidine [extracellular] → histidine [boundary]. HMR_9038, no gene assigned.
- histidine [boundary] → histidine [extracellular]. (reversible), no gene assigned.
- isoleucine [extracellular] → isoleucine [boundary]. HMR_9039, no gene assigned.
- isoleucine [boundary] → isoleucine [extracellular]. (reversible), no gene assigned.
- leucine [extracellular] → leucine [boundary]. HMR_9040, no gene assigned.
- leucine [boundary] → leucine [extracellular]. (reversible), no gene assigned.
- lysine [extracellular] → lysine [boundary]. HMR_9041, no gene assigned.
- lysine [boundary] → lysine [extracellular]. (reversible), no gene assigned.
- methionine [extracellular] → methionine [boundary]. HMR_9042, no gene assigned.
- methionine [boundary] → methionine [extracellular]. (reversible), no gene assigned.
- phenylalanine [extracellular] → phenylalanine [boundary]. HMR_9043, no gene assigned.
- phenylalanine [boundary] → phenylalanine [extracellular]. (reversible), no gene assigned.
- threonine [extracellular] → threonine [boundary]. HMR_9044, no gene assigned.
- threonine [boundary] → threonine [extracellular]. (reversible), no gene assigned.
- tryptophan [extracellular] → tryptophan [boundary]. HMR_9045, no gene assigned.
- tryptophan [boundary] → tryptophan [extracellular]. (reversible), no gene assigned.
- valine [extracellular] → valine [boundary]. HMR_9046, no gene assigned.
- valine [boundary] → valine [extracellular]. (reversible), no gene assigned.
- VLDL [extracellular] → VLDL [boundary]. HMR_9049, no gene assigned.
- VLDL [boundary] → VLDL [extracellular]. (reversible), no gene assigned.
- chylomicron remnant [extracellular] → chylomicron remnant [boundary]. HMR_9052, no gene assigned.
- chylomicron remnant [boundary] → chylomicron remnant [extracellular]. (reversible), no gene assigned.
- VLDL remnant [extracellular] → VLDL remnant [boundary]. HMR_9053, no gene assigned.
- VLDL remnant [boundary] → VLDL remnant [extracellular]. (reversible), no gene assigned.
- LDL remnant [extracellular] → LDL remnant [boundary]. HMR_9055, no gene assigned.
- LDL remnant [boundary] → LDL remnant [extracellular]. (reversible), no gene assigned.
- alanine [extracellular] → alanine [boundary]. HMR_9061, no gene assigned.
- alanine [boundary] → alanine [extracellular]. (reversible), no gene assigned.
- asparagine [extracellular] → asparagine [boundary]. HMR_9062, no gene assigned.
- asparagine [boundary] → asparagine [extracellular]. (reversible), no gene assigned.
- glutamine [extracellular] → glutamine [boundary]. HMR_9063, no gene assigned.
- glutamine [boundary] → glutamine [extracellular]. (reversible), no gene assigned.
- tyrosine [extracellular] → tyrosine [boundary]. HMR_9064, no gene assigned.
- tyrosine [boundary] → tyrosine [extracellular]. (reversible), no gene assigned.
- cysteine [extracellular] → cysteine [boundary]. HMR_9065, no gene assigned.
- cysteine [boundary] → cysteine [extracellular]. (reversible), no gene assigned.
- arginine [extracellular] → arginine [boundary]. HMR_9066, no gene assigned.
- arginine [boundary] → arginine [extracellular]. (reversible), no gene assigned.
- glycine [extracellular] → glycine [boundary]. HMR_9067, no gene assigned.
- glycine [boundary] → glycine [extracellular]. (reversible), no gene assigned.
- proline [extracellular] → proline [boundary]. HMR_9068, no gene assigned.
- proline [boundary] → proline [extracellular]. (reversible), no gene assigned.
- serine [extracellular] → serine [boundary]. HMR_9069, no gene assigned.
- serine [boundary] → serine [extracellular]. (reversible), no gene assigned.
- aspartate [extracellular] → aspartate [boundary]. HMR_9070, no gene assigned.
- aspartate [boundary] → aspartate [extracellular]. (reversible), no gene assigned.
- glutamate [extracellular] → glutamate [boundary]. HMR_9071, no gene assigned.
- glutamate [boundary] → glutamate [extracellular]. (reversible), no gene assigned.
- sulfate [extracellular] → sulfate [boundary]. HMR_9074, no gene assigned.
- sulfate [boundary] → sulfate [extracellular]. (reversible), no gene assigned.
- urate [extracellular] → urate [boundary]. HMR_9075, no gene assigned.
- urate [boundary] → urate [extracellular]. (reversible), no gene assigned.
- Fe2+ [extracellular] → Fe2+ [boundary]. HMR_9076, no gene assigned.
- Fe2+ [boundary] → Fe2+ [extracellular]. (reversible), no gene assigned.
- HCO3- [extracellular] → HCO3- [boundary]. HMR_9078, no gene assigned.
- HCO3- [boundary] → HCO3- [extracellular]. (reversible), no gene assigned.
- zinc [extracellular] → zinc [boundary]. HMR_9080, no gene assigned.
- zinc [boundary] → zinc [extracellular]. (reversible), no gene assigned.
- Ca2+ [extracellular] → Ca2+ [boundary]. HMR_9082, no gene assigned.
- Ca2+ [boundary] → Ca2+ [extracellular]. (reversible), no gene assigned.
- choline [extracellular] → choline [boundary]. HMR_9083, no gene assigned.
- choline [boundary] → choline [extracellular]. (reversible), no gene assigned.
- ethanolamine [extracellular] → ethanolamine [boundary]. HMR_9084, no gene assigned.
- ethanolamine [boundary] → ethanolamine [extracellular]. (reversible), no gene assigned.
- glycerol [extracellular] → glycerol [boundary]. HMR_9085, no gene assigned.
- glycerol [boundary] → glycerol [extracellular]. (reversible), no gene assigned.
- acetate [extracellular] → acetate [boundary]. HMR_9086, no gene assigned.
- acetate [boundary] → acetate [extracellular]. (reversible), no gene assigned.
- ornithine [extracellular] → ornithine [boundary]. HMR_9087, no gene assigned.
- ornithine [boundary] → ornithine [extracellular]. (reversible), no gene assigned.
- 4-aminobutyrate [extracellular] → 4-aminobutyrate [boundary]. HMR_9091, no gene assigned.
- 4-aminobutyrate [boundary] → 4-aminobutyrate [extracellular]. (reversible), no gene assigned.
- dopamine [extracellular] → dopamine [boundary]. HMR_9092, no gene assigned.
- dopamine [boundary] → dopamine [extracellular]. (reversible), no gene assigned.
- noradrenaline [extracellular] → noradrenaline [boundary]. HMR_9093, no gene assigned.
- noradrenaline [boundary] → noradrenaline [extracellular]. (reversible), no gene assigned.
- adrenaline [extracellular] → adrenaline [boundary]. HMR_9095, no gene assigned.
- adrenaline [boundary] → adrenaline [extracellular]. (reversible), no gene assigned.
- Fe3+ [extracellular] → Fe3+ [boundary]. HMR_9096, no gene assigned.
- Fe3+ [boundary] → Fe3+ [extracellular]. (reversible), no gene assigned.
- D-aspartate [extracellular] → D-aspartate [boundary]. HMR_9097, no gene assigned.
- D-aspartate [boundary] → D-aspartate [extracellular]. (reversible), no gene assigned.
- D-alanine [extracellular] → D-alanine [boundary]. HMR_9098, no gene assigned.
- D-alanine [boundary] → D-alanine [extracellular]. (reversible), no gene assigned.
- ethanol [extracellular] → ethanol [boundary]. HMR_9099, no gene assigned.
- ethanol [boundary] → ethanol [extracellular]. (reversible), no gene assigned.
- 5-formyl-THF [extracellular] → 5-formyl-THF [boundary]. HMR_9100, no gene assigned.
- 5-formyl-THF [boundary] → 5-formyl-THF [extracellular]. (reversible), no gene assigned.
- PNP [extracellular] → PNP [boundary]. HMR_9101, no gene assigned.
- PNP [boundary] → PNP [extracellular]. (reversible), no gene assigned.
- H2S [extracellular] → H2S [boundary]. HMR_9103, no gene assigned.
- H2S [boundary] → H2S [extracellular]. (reversible), no gene assigned.
- thiamin-P [extracellular] → thiamin-P [boundary]. HMR_9105, no gene assigned.
- thiamin-P [boundary] → thiamin-P [extracellular]. (reversible), no gene assigned.
- thiamin-PPP [extracellular] → thiamin-PPP [boundary]. HMR_9106, no gene assigned.
- thiamin-PPP [boundary] → thiamin-PPP [extracellular]. (reversible), no gene assigned.
- heme [extracellular] → heme [boundary]. HMR_9107, no gene assigned.
- heme [boundary] → heme [extracellular]. (reversible), no gene assigned.
- dihydroneopterin [extracellular] → dihydroneopterin [boundary]. HMR_9108, no gene assigned.
- dihydroneopterin [boundary] → dihydroneopterin [extracellular]. (reversible), no gene assigned.
- biotin [extracellular] → biotin [boundary]. HMR_9109, no gene assigned.
- biotin [boundary] → biotin [extracellular]. (reversible), no gene assigned.
- biocytin [extracellular] → biocytin [boundary]. HMR_9110, no gene assigned.
- biocytin [boundary] → biocytin [extracellular]. (reversible), no gene assigned.
- heparan sulfate proteoglycan [extracellular] → heparan sulfate proteoglycan [boundary]. HMR_9111, no gene assigned.
- heparan sulfate proteoglycan [boundary] → heparan sulfate proteoglycan [extracellular]. (reversible), no gene assigned.
- keratan sulfate I [extracellular] → keratan sulfate I [boundary]. HMR_9113, no gene assigned.
- keratan sulfate I [boundary] → keratan sulfate I [extracellular]. (reversible), no gene assigned.
- keratan sulfate I, degradation product 1 [extracellular] → keratan sulfate I, degradation product 1 [boundary]. HMR_9114, no gene assigned.
- keratan sulfate I, degradation product 1 [boundary] → keratan sulfate I, degradation product 1 [extracellular]. (reversible), no gene assigned.
- keratan sulfate II (core 2-linked) [extracellular] → keratan sulfate II (core 2-linked) [boundary]. HMR_9115, no gene assigned.
- keratan sulfate II (core 2-linked) [boundary] → keratan sulfate II (core 2-linked) [extracellular]. (reversible), no gene assigned.
- keratan sulfate II (core 4-linked) [extracellular] → keratan sulfate II (core 4-linked) [boundary]. HMR_9116, no gene assigned.
- keratan sulfate II (core 4-linked) [boundary] → keratan sulfate II (core 4-linked) [extracellular]. (reversible), no gene assigned.
- chondroitin sulfate A (GalNAc4S-GlcA) proteoglycan [extracellular] → chondroitin sulfate A (GalNAc4S-GlcA) proteoglycan [boundary]. HMR_9117, no gene assigned.
- chondroitin sulfate A (GalNAc4S-GlcA) proteoglycan [boundary] → chondroitin sulfate A (GalNAc4S-GlcA) proteoglycan [extracellular]. (reversible), no gene assigned.
- chondroitin sulfate B - dermatan sulfate (IdoA2S-GalNAc4S) proteoglycan [extracellular] → chondroitin sulfate B - dermatan sulfate (IdoA2S-GalNAc4S) proteoglycan [boundary]. HMR_9118, no gene assigned.
- chondroitin sulfate B - dermatan sulfate (IdoA2S-GalNAc4S) proteoglycan [boundary] → chondroitin sulfate B - dermatan sulfate (IdoA2S-GalNAc4S) proteoglycan [extracellular]. (reversible), no gene assigned.
- chondroitin sulfate C (GalNAc6S-GlcA) proteoglycan [extracellular] → chondroitin sulfate C (GalNAc6S-GlcA) proteoglycan [boundary]. HMR_9119, no gene assigned.
- chondroitin sulfate C (GalNAc6S-GlcA) proteoglycan [boundary] → chondroitin sulfate C (GalNAc6S-GlcA) proteoglycan [extracellular]. (reversible), no gene assigned.
- chondroitin sulfate D (GlcNAc6S-GlcA2S) proteoglycan [extracellular] → chondroitin sulfate D (GlcNAc6S-GlcA2S) proteoglycan [boundary]. HMR_9120, no gene assigned.
- chondroitin sulfate D (GlcNAc6S-GlcA2S) proteoglycan [boundary] → chondroitin sulfate D (GlcNAc6S-GlcA2S) proteoglycan [extracellular]. (reversible), no gene assigned.
- chondroitin sulfate E (GalNAc4,6diS-GlcA) proteoglycan [extracellular] → chondroitin sulfate E (GalNAc4,6diS-GlcA) proteoglycan [boundary]. HMR_9121, no gene assigned.
- chondroitin sulfate E (GalNAc4,6diS-GlcA) proteoglycan [boundary] → chondroitin sulfate E (GalNAc4,6diS-GlcA) proteoglycan [extracellular]. (reversible), no gene assigned.
- hyaluronate [extracellular] → hyaluronate [boundary]. HMR_9122, no gene assigned.
- hyaluronate [boundary] → hyaluronate [extracellular]. (reversible), no gene assigned.
- hyaluronan biosynthesis, precursor 1 [extracellular] → hyaluronan biosynthesis, precursor 1 [boundary]. HMR_9123, no gene assigned.
- hyaluronan biosynthesis, precursor 1 [boundary] → hyaluronan biosynthesis, precursor 1 [extracellular]. (reversible), no gene assigned.
- de-Fuc form of PA6 [extracellular] → de-Fuc form of PA6 [boundary]. HMR_9124, no gene assigned.
- de-Fuc form of PA6 [boundary] → de-Fuc form of PA6 [extracellular]. (reversible), no gene assigned.
- PA6 [extracellular] → PA6 [boundary]. HMR_9125, no gene assigned.
- PA6 [boundary] → PA6 [extracellular]. (reversible), no gene assigned.
- n2m2nmasn [extracellular] → n2m2nmasn [boundary]. HMR_9126, no gene assigned.
- n2m2nmasn [boundary] → n2m2nmasn [extracellular]. (reversible), no gene assigned.
- estradiol-17beta 3-glucuronide [extracellular] → estradiol-17beta 3-glucuronide [boundary]. HMR_9129, no gene assigned.
- estradiol-17beta 3-glucuronide [boundary] → estradiol-17beta 3-glucuronide [extracellular]. (reversible), no gene assigned.
- acetoacetate [extracellular] → acetoacetate [boundary]. HMR_9132, no gene assigned.
- acetoacetate [boundary] → acetoacetate [extracellular]. (reversible), no gene assigned.
- pyruvate [extracellular] → pyruvate [boundary]. HMR_9133, no gene assigned.
- pyruvate [boundary] → pyruvate [extracellular]. (reversible), no gene assigned.
- (R)-3-hydroxybutanoate [extracellular] → (R)-3-hydroxybutanoate [boundary]. HMR_9134, no gene assigned.
- (R)-3-hydroxybutanoate [boundary] → (R)-3-hydroxybutanoate [extracellular]. (reversible), no gene assigned.
- L-lactate [extracellular] → L-lactate [boundary]. HMR_9135, no gene assigned.
- L-lactate [boundary] → L-lactate [extracellular]. (reversible), no gene assigned.
- D-lactate [extracellular] → D-lactate [boundary]. HMR_9136, no gene assigned.
- D-lactate [boundary] → D-lactate [extracellular]. (reversible), no gene assigned.
- mannose [extracellular] → mannose [boundary]. HMR_9137, no gene assigned.
- mannose [boundary] → mannose [extracellular]. (reversible), no gene assigned.
- fructose [extracellular] → fructose [boundary]. HMR_9139, no gene assigned.
- fructose [boundary] → fructose [extracellular]. (reversible), no gene assigned.
- galactose [extracellular] → galactose [boundary]. HMR_9140, no gene assigned.
- galactose [boundary] → galactose [extracellular]. (reversible), no gene assigned.
- ADP-ribose [extracellular] → ADP-ribose [boundary]. HMR_9141, no gene assigned.
- ADP-ribose [boundary] → ADP-ribose [extracellular]. (reversible), no gene assigned.
- riboflavin [extracellular] → riboflavin [boundary]. HMR_9143, no gene assigned.
- riboflavin [boundary] → riboflavin [extracellular]. (reversible), no gene assigned.
- pyridoxine [extracellular] → pyridoxine [boundary]. HMR_9144, no gene assigned.
- pyridoxine [boundary] → pyridoxine [extracellular]. (reversible), no gene assigned.
- pantothenate [extracellular] → pantothenate [boundary]. HMR_9145, no gene assigned.
- pantothenate [boundary] → pantothenate [extracellular]. (reversible), no gene assigned.
- folate [extracellular] → folate [boundary]. HMR_9146, no gene assigned.
- folate [boundary] → folate [extracellular]. (reversible), no gene assigned.
- chloride [extracellular] → chloride [boundary]. HMR_9150, no gene assigned.
- chloride [boundary] → chloride [extracellular]. (reversible), no gene assigned.
- alpha-tocopherol [extracellular] → alpha-tocopherol [boundary]. HMR_9151, no gene assigned.
- alpha-tocopherol [boundary] → alpha-tocopherol [extracellular]. (reversible), no gene assigned.
- alpha-tocotrienol [extracellular] → alpha-tocotrienol [boundary]. HMR_9152, no gene assigned.
- alpha-tocotrienol [boundary] → alpha-tocotrienol [extracellular]. (reversible), no gene assigned.
- gamma-tocopherol [extracellular] → gamma-tocopherol [boundary]. HMR_9153, no gene assigned.
- gamma-tocopherol [boundary] → gamma-tocopherol [extracellular]. (reversible), no gene assigned.
- gamma-tocotrienol [extracellular] → gamma-tocotrienol [boundary]. HMR_9154, no gene assigned.
- gamma-tocotrienol [boundary] → gamma-tocotrienol [extracellular]. (reversible), no gene assigned.
- ITP [extracellular] → ITP [boundary]. HMR_9155, no gene assigned.
- ITP [boundary] → ITP [extracellular]. (reversible), no gene assigned.
- dITP [extracellular] → dITP [boundary]. HMR_9156, no gene assigned.
- dITP [boundary] → dITP [extracellular]. (reversible), no gene assigned.
- ascorbate [extracellular] → ascorbate [boundary]. HMR_9158, no gene assigned.
- ascorbate [boundary] → ascorbate [extracellular]. (reversible), no gene assigned.
- thiamin [extracellular] → thiamin [boundary]. HMR_9159, no gene assigned.
- thiamin [boundary] → thiamin [extracellular]. (reversible), no gene assigned.
- hydrogen-cyanide [extracellular] → hydrogen-cyanide [boundary]. HMR_9160, no gene assigned.
- hydrogen-cyanide [boundary] → hydrogen-cyanide [extracellular]. (reversible), no gene assigned.
- homoserine [extracellular] → homoserine [boundary]. HMR_9161, no gene assigned.
- homoserine [boundary] → homoserine [extracellular]. (reversible), no gene assigned.
- leukotriene F4 [extracellular] → leukotriene F4 [boundary]. HMR_9163, no gene assigned.
- leukotriene F4 [boundary] → leukotriene F4 [extracellular]. (reversible), no gene assigned.
- oxalate [extracellular] → oxalate [boundary]. HMR_9165, no gene assigned.
- oxalate [boundary] → oxalate [extracellular]. (reversible), no gene assigned.
- lipoic acid [extracellular] → lipoic acid [boundary]. HMR_9167, no gene assigned.
- lipoic acid [boundary] → lipoic acid [extracellular]. (reversible), no gene assigned.
- glucosamine [extracellular] → glucosamine [boundary]. HMR_9168, no gene assigned.
- glucosamine [boundary] → glucosamine [extracellular]. (reversible), no gene assigned.
- selenate [extracellular] → selenate [boundary]. HMR_9169, no gene assigned.
- selenate [boundary] → selenate [extracellular]. (reversible), no gene assigned.
- 2-acetyl-1-alkyl-sn-glycero-3-phosphocholine [extracellular] → 2-acetyl-1-alkyl-sn-glycero-3-phosphocholine [boundary]. HMR_9171, no gene assigned.
- 2-acetyl-1-alkyl-sn-glycero-3-phosphocholine [boundary] → 2-acetyl-1-alkyl-sn-glycero-3-phosphocholine [extracellular]. (reversible), no gene assigned.
- citrulline [extracellular] → citrulline [boundary]. HMR_9201, no gene assigned.
- citrulline [boundary] → citrulline [extracellular]. (reversible), no gene assigned.
- glycophosphatidylinositol-(GPI)-anchored-protein-precursor [extracellular] → glycophosphatidylinositol-(GPI)-anchored-protein-precursor [boundary]. HMR_9204, no gene assigned.
- glycophosphatidylinositol-(GPI)-anchored-protein-precursor [boundary] → glycophosphatidylinositol-(GPI)-anchored-protein-precursor [extracellular]. (reversible), no gene assigned.
- 10-formyl-THF [extracellular] → 10-formyl-THF [boundary]. HMR_9205, no gene assigned.
- 10-formyl-THF [boundary] → 10-formyl-THF [extracellular]. (reversible), no gene assigned.
- 10-formyl-THF-glu(5) [extracellular] → 10-formyl-THF-glu(5) [boundary]. HMR_9206, no gene assigned.
- 10-formyl-THF-glu(5) [boundary] → 10-formyl-THF-glu(5) [extracellular]. (reversible), no gene assigned.
- 10-formyl-THF-glu(6) [extracellular] → 10-formyl-THF-glu(6) [boundary]. HMR_9207, no gene assigned.
- 10-formyl-THF-glu(6) [boundary] → 10-formyl-THF-glu(6) [extracellular]. (reversible), no gene assigned.
- 10-formyl-THF-glu(7) [extracellular] → 10-formyl-THF-glu(7) [boundary]. HMR_9208, no gene assigned.
- 10-formyl-THF-glu(7) [boundary] → 10-formyl-THF-glu(7) [extracellular]. (reversible), no gene assigned.
- 25-hydroxyvitamin D2 [extracellular] → 25-hydroxyvitamin D2 [boundary]. HMR_9214, no gene assigned.
- 25-hydroxyvitamin D2 [boundary] → 25-hydroxyvitamin D2 [extracellular]. (reversible), no gene assigned.
- 2-hydroxybutyrate [extracellular] → 2-hydroxybutyrate [boundary]. HMR_9216, no gene assigned.
- 2-hydroxybutyrate [boundary] → 2-hydroxybutyrate [extracellular]. (reversible), no gene assigned.
- 3,4-dihydroxyphenylethyleneglycol [extracellular] → 3,4-dihydroxyphenylethyleneglycol [boundary]. HMR_9218, no gene assigned.
- 3,4-dihydroxyphenylethyleneglycol [boundary] → 3,4-dihydroxyphenylethyleneglycol [extracellular]. (reversible), no gene assigned.
- L-dopa [extracellular] → L-dopa [boundary]. HMR_9219, no gene assigned.
- L-dopa [boundary] → L-dopa [extracellular]. (reversible), no gene assigned.
- cGMP [extracellular] → cGMP [boundary]. HMR_9220, no gene assigned.
- cGMP [boundary] → cGMP [extracellular]. (reversible), no gene assigned.
- 5alpha-dihydrotestosterone-glucuronide [extracellular] → 5alpha-dihydrotestosterone-glucuronide [boundary]. HMR_9230, no gene assigned.
- 5alpha-dihydrotestosterone-glucuronide [boundary] → 5alpha-dihydrotestosterone-glucuronide [extracellular]. (reversible), no gene assigned.
- pentaglutamyl-folate(DHF) [extracellular] → pentaglutamyl-folate(DHF) [boundary]. HMR_9232, no gene assigned.
- pentaglutamyl-folate(DHF) [boundary] → pentaglutamyl-folate(DHF) [extracellular]. (reversible), no gene assigned.
- 5-methyl-THF [extracellular] → 5-methyl-THF [boundary]. HMR_9234, no gene assigned.
- 5-methyl-THF [boundary] → 5-methyl-THF [extracellular]. (reversible), no gene assigned.
- pentaglutamyl-folate(THF) [extracellular] → pentaglutamyl-folate(THF) [boundary]. HMR_9235, no gene assigned.
- pentaglutamyl-folate(THF) [boundary] → pentaglutamyl-folate(THF) [extracellular]. (reversible), no gene assigned.
- hexaglutamyl-folate(DHF) [extracellular] → hexaglutamyl-folate(DHF) [boundary]. HMR_9236, no gene assigned.
- hexaglutamyl-folate(DHF) [boundary] → hexaglutamyl-folate(DHF) [extracellular]. (reversible), no gene assigned.
- hexaglutamyl-folate(THF) [extracellular] → hexaglutamyl-folate(THF) [boundary]. HMR_9238, no gene assigned.
- hexaglutamyl-folate(THF) [boundary] → hexaglutamyl-folate(THF) [extracellular]. (reversible), no gene assigned.
- heptaglutamyl-folate(DHF) [extracellular] → heptaglutamyl-folate(DHF) [boundary]. HMR_9239, no gene assigned.
- heptaglutamyl-folate(DHF) [boundary] → heptaglutamyl-folate(DHF) [extracellular]. (reversible), no gene assigned.
- heptaglutamyl-folate(THF) [extracellular] → heptaglutamyl-folate(THF) [boundary]. HMR_9240, no gene assigned.
- heptaglutamyl-folate(THF) [boundary] → heptaglutamyl-folate(THF) [extracellular]. (reversible), no gene assigned.
- acetone [extracellular] → acetone [boundary]. HMR_9243, no gene assigned.
- acetone [boundary] → acetone [extracellular]. (reversible), no gene assigned.
- acetylcholine [extracellular] → acetylcholine [boundary]. HMR_9247, no gene assigned.
- acetylcholine [boundary] → acetylcholine [extracellular]. (reversible), no gene assigned.
- adenine [extracellular] → adenine [boundary]. HMR_9253, no gene assigned.
- adenine [boundary] → adenine [extracellular]. (reversible), no gene assigned.
- adenosine [extracellular] → adenosine [boundary]. HMR_9254, no gene assigned.
- adenosine [boundary] → adenosine [extracellular]. (reversible), no gene assigned.
- ADP-ribose-2-phosphate [extracellular] → ADP-ribose-2-phosphate [boundary]. HMR_9256, no gene assigned.
- ADP-ribose-2-phosphate [boundary] → ADP-ribose-2-phosphate [extracellular]. (reversible), no gene assigned.
- 1-alkyl-2-lysoglycerol-3-phosphocholine [extracellular] → 1-alkyl-2-lysoglycerol-3-phosphocholine [boundary]. HMR_9258, no gene assigned.
- 1-alkyl-2-lysoglycerol-3-phosphocholine [boundary] → 1-alkyl-2-lysoglycerol-3-phosphocholine [extracellular]. (reversible), no gene assigned.
- AKG [extracellular] → AKG [boundary]. HMR_9259, no gene assigned.
- AKG [boundary] → AKG [extracellular]. (reversible), no gene assigned.
- beta-alanine [extracellular] → beta-alanine [boundary]. HMR_9260, no gene assigned.
- beta-alanine [boundary] → beta-alanine [extracellular]. (reversible), no gene assigned.
- androsterone-glucuronide [extracellular] → androsterone-glucuronide [boundary]. HMR_9264, no gene assigned.
- androsterone-glucuronide [boundary] → androsterone-glucuronide [extracellular]. (reversible), no gene assigned.
- 20alpha-hydroxy-4-pregnen-3-one [extracellular] → 20alpha-hydroxy-4-pregnen-3-one [boundary]. HMR_9268, no gene assigned.
- 20alpha-hydroxy-4-pregnen-3-one [boundary] → 20alpha-hydroxy-4-pregnen-3-one [extracellular]. (reversible), no gene assigned.
- aquacob(III)alamin [extracellular] → aquacob(III)alamin [boundary]. HMR_9269, no gene assigned.
- aquacob(III)alamin [boundary] → aquacob(III)alamin [extracellular]. (reversible), no gene assigned.
- L-arabinose [extracellular] → L-arabinose [boundary]. HMR_9270, no gene assigned.
- L-arabinose [boundary] → L-arabinose [extracellular]. (reversible), no gene assigned.
- bilirubin-bisglucuronoside [extracellular] → bilirubin-bisglucuronoside [boundary]. HMR_9271, no gene assigned.
- bilirubin-bisglucuronoside [boundary] → bilirubin-bisglucuronoside [extracellular]. (reversible), no gene assigned.
- bilirubin-monoglucuronoside [extracellular] → bilirubin-monoglucuronoside [boundary]. HMR_9272, no gene assigned.
- bilirubin-monoglucuronoside [boundary] → bilirubin-monoglucuronoside [extracellular]. (reversible), no gene assigned.
- cAMP [extracellular] → cAMP [boundary]. HMR_9275, no gene assigned.
- cAMP [boundary] → cAMP [extracellular]. (reversible), no gene assigned.
- cys-gly [extracellular] → cys-gly [boundary]. HMR_9279, no gene assigned.
- cys-gly [boundary] → cys-gly [extracellular]. (reversible), no gene assigned.
- glycocholate [extracellular] → glycocholate [boundary]. HMR_9281, no gene assigned.
- glycocholate [boundary] → glycocholate [extracellular]. (reversible), no gene assigned.
- taurocholate [extracellular] → taurocholate [boundary]. HMR_9282, no gene assigned.
- taurocholate [boundary] → taurocholate [extracellular]. (reversible), no gene assigned.
- glycochenodeoxycholate [extracellular] → glycochenodeoxycholate [boundary]. HMR_9283, no gene assigned.
- glycochenodeoxycholate [boundary] → glycochenodeoxycholate [extracellular]. (reversible), no gene assigned.
- taurochenodeoxycholate [extracellular] → taurochenodeoxycholate [boundary]. HMR_9284, no gene assigned.
- taurochenodeoxycholate [boundary] → taurochenodeoxycholate [extracellular]. (reversible), no gene assigned.